model (C-CoMP-STC/GEM-mit1002): Phenylalanine metabolism
Organism: an organism or community that the file does not name
4 reactions and 6 genes.
The model file names no subsystems; reactions are grouped by the subsystem or pathway that their identifiers have in BiGG, VMH, KEGG or MetaCyc, so a group may be only a fragment of its pathway.

reaction | equation | compartment | EC | gene rule | PMID
rxn01315_c0: L-Phenylalanine,tetrahydrobiopterin:oxygen oxidoreductase (4-hydroxylating) | O2 + L-Phenylalanine + Tetrahydrobiopterin → H2O + L-Tyrosine + Dihydrobiopterin | cytosol | 1.14.16.1 | GCF_001077695.1_assembly_NZ_JXRW01000024.1_26_CDS | -
rxn04750_c0: (S)-3-hydroxyacyl-CoA:NAD+ oxidoreductase | NAD + 4 H+ + (3S)-3-Hydroxyadipyl-CoA ⇌ NADH + 3-Oxoadipyl-CoA | cytosol | 1.1.1.157, 1.1.1.35 | GCF_001077695.1_assembly_NZ_JXRW01000048.1_29_CDS | -
rxn00493_c0: L-Phenylalanine:2-oxoglutarate aminotransferase | 2-Oxoglutarate + L-Phenylalanine ⇌ L-Glutamate + Phenylpyruvate | cytosol | 2.6.1.1, 2.6.1.9, 2.6.1.58, 2.6.1.5, 2.6.1.57 | (GCF_001077695.1_assembly_NZ_JXRW01000043.1_27_CDS and GCF_001077695.1_assembly_NZ_JXRW01000018.1_7_CDS) or GCF_001077695.1_assembly_NZ_JXRW01000060.1_4_CDS | -
rxn00999_c0: Phenylpyruvate:oxygen oxidoreductase (hydroxylating,decarboxylating) | O2 + Phenylpyruvate → CO2 + 2-Hydroxyphenylacetate | cytosol | 1.13.11.27 | GCF_001077695.1_assembly_NZ_JXRW01000051.1_2_CDS | -